Reactions with no subsystem in Firmicutes bacterium CAG:791 (metagenomic species pangenome msp_0825) (part 3 of 3)
Subsystem of Gut microbiome atlas model msp_0825, a genome-scale metabolic model of Firmicutes bacterium CAG:791 (metagenomic species pangenome msp_0825). It holds 469 reactions.

- NADPH + H+ + 3-oxo-cis-dodec-5-enoyl-[acyl-carrier protein] => NADP + (R)-3-hydroxy-cis-dodec-5-enoyl-[acyl-carrier protein] in the cytosol. 3-oxoacyl-[acyl-carrier-protein] reductase (n-C12:1) (EC 1.1.1.100), no gene assigned.
- H+ + Malonyl-acyl-carrierprotein- + Palmitoyl-ACP => CO2 + ACP + 3-Oxooctadecanoyl-[acyl-carrier protein] in the cytosol. 3-oxoacyl-[acyl-carrier-protein] synthase (n-C18:0) (EC 2.3.1.41), no gene assigned.
- NADPH + H+ + 3-Oxooctadecanoyl-[acyl-carrier protein] => NADP + R-3-Hydroxyoctadecanoyl-acyl-carrierprotein- in the cytosol. 3-oxoacyl-[acyl-carrier-protein] reductase (n-C18:0) (EC 1.1.1.100), no gene assigned.
- 2 S-Adenosyl-L-methionine + phosphatidylethanolamine dihexadec-9enoyl => 2 S-Adenosyl-homocysteine + 3 H+ + cyclopropane phosphatidylethanolamine dihexadec-9,10-cyclo-anoyl in the cytosol. cyclopropane fatty acid synthase (Phosphatidylethanolamine, n-C16:0) (EC 2.1.1.79), no gene assigned.
- 2 S-Adenosyl-L-methionine + Phosphatidylglycerol dihexadec-9-enoyl => 2 S-Adenosyl-homocysteine + 2 H+ + cyclopropane phosphatidylglycerol dihexadec-9,10-cyclo-anoyl in the cytosol. cyclopropane fatty acid synthase (Phosphatidylglycerol, n-C16:0) (EC 2.1.1.79), no gene assigned.
- 2 S-Adenosyl-L-methionine + phosphatidylethanolamine dioctadec-11-enoyl => 2 S-Adenosyl-homocysteine + 3 H+ + cyclopropane phosphatidylethanolamine dioctadec-11,12-cyclo-anoyl in the cytosol. cyclopropane fatty acid synthase (Phosphatidylethanolamine, n-C18:0) (EC 2.1.1.79), no gene assigned.
- 2 S-Adenosyl-L-methionine + Phosphatidylglycerol dioctadec-11-enoyl => 2 S-Adenosyl-homocysteine + 2 H+ + cyclopropane phosphatidylglycerol dioctadec-11,12-cyclo-anoyl in the cytosol. cyclopropane fatty acid synthase (Phosphatidylglycerol, n-C18:0) (EC 2.1.1.79), no gene assigned.
- ATP + 1,2-Diacyl-sn-glycerol didodecanoyl => ADP + 1,2-didodecanoyl-sn-glycerol 3-phosphate in the cytosol. diacylglycerol kinase (n-C12:0) (EC 2.7.1.107), no gene assigned.
- ATP + 1,2-Diacyl-sn-glycerol ditetradecanoyl => ADP + 1,2-ditetradecanoyl-sn-glycerol 3-phosphate in the cytosol. diacylglycerol kinase (n-C14:0) (EC 2.7.1.107), no gene assigned.
- ATP + 1,2-Diacyl-sn-glycerol ditetradec-7-enoyl => ADP + 1,2-ditetradec-7-enoyl-sn-glycerol 3-phosphate in the cytosol. diacylglycerol kinase (n-C14:1) (EC 2.7.1.107), no gene assigned.
- ATP + 1,2-Diacyl-sn-glycerol dihexadecanoyl => ADP + 1,2-dihexadecanoyl-sn-glycerol 3-phosphate in the cytosol. diacylglycerol kinase (n-C16:0) (EC 2.7.1.107), no gene assigned.
- ATP + 1,2-Diacyl-sn-glycerol dihexadec-9-enoyl => ADP + 1,2-dihexadec-9-enoyl-sn-glycerol 3-phosphate in the cytosol. diacylglycerol kinase (n-C16:1) (EC 2.7.1.107), no gene assigned.
- ATP + 1,2-Diacyl-sn-glycerol dioctadecanoyl => ADP + 1,2-dioctadecanoyl-sn-glycerol 3-phosphate in the cytosol. diacylglycerol kinase (n-C18:0) (EC 2.7.1.107), no gene assigned.
- ATP + 1,2-Diacyl-sn-glycerol dioctadec-11-enoyl => ADP + 1,2-dioctadec-11-enoyl-sn-glycerol 3-phosphate in the cytosol. diacylglycerol kinase (n-C18:1) (EC 2.7.1.107), no gene assigned.
- NADH + H+ + trans-3-cis-5-dodecenoyl-[acyl-carrier protein] => NAD + cis-dodec-5-enoyl-[acyl-carrier protein] in the cytosol. enoyl-[acyl-carrier-protein] reductase (NADH) (n-C12:1) (EC 1.3.1.9), no gene assigned.
- H+ + Malonyl-acyl-carrierprotein- + cis-dodec-5-enoyl-[acyl-carrier protein] => CO2 + ACP + 3-oxo-cis-myristol-7-eoyl-[acyl-carrier protein] in the cytosol. 3-oxoacyl-[acyl-carrier-protein] synthase (n-C14:1) (EC 2.3.1.41), no gene assigned.
- NADPH + H+ + 3-oxo-cis-myristol-7-eoyl-[acyl-carrier protein] => NADP + (R)-3-hydroxy-cis-myristol-7-eoyl-[acyl-carrier protein] in the cytosol. 3-oxoacyl-[acyl-carrier-protein] reductase (n-C14:1) (EC 1.1.1.100), no gene assigned.
- NADH + H+ + trans-3-cis-7-myristoleoyl-[acyl-carrier protein] => NAD + Tetradecenoyl-ACP in the cytosol. enoyl-[acyl-carrier-protein] reductase (NADH) (n-C14:1) (EC 1.3.1.9), no gene assigned.
- H+ + Malonyl-acyl-carrierprotein- + Tetradecenoyl-ACP => CO2 + ACP + 3-oxo-cis-palm-9-eoyl-[acyl-carrier protein] in the cytosol. 3-oxoacyl-[acyl-carrier-protein] synthase (n-C16:1) (EC 2.3.1.41), no gene assigned.
- NADPH + H+ + 3-oxo-cis-palm-9-eoyl-[acyl-carrier protein] => NADP + (R)-3-hydroxy-cis-palm-9-eoyl-[acyl-carrier protein] in the cytosol. 3-oxoacyl-[acyl-carrier-protein] reductase (n-C16:1) (EC 1.1.1.100), no gene assigned.
- NADH + H+ + trans-3-cis-9-palmitoleoyl-[acyl-carrier protein] => NAD + Hexadecenoyl-ACP in the cytosol. enoyl-[acyl-carrier-protein] reductase (NADH) (n-C16:1) (EC 1.3.1.9), no gene assigned.
- H+ + Malonyl-acyl-carrierprotein- + Hexadecenoyl-ACP => CO2 + ACP + 3-oxo-cis-vacc-11-enoyl-[acyl-carrier protein] in the cytosol. 3-oxoacyl-[acyl-carrier-protein] synthase (n-C18:1) (EC 2.3.1.41), no gene assigned.
- NADPH + H+ + 3-oxo-cis-vacc-11-enoyl-[acyl-carrier protein] => NADP + (R)-3-hydroxy-cis-vacc-11-enoyl-[acyl-carrier protein] in the cytosol. 3-oxoacyl-[acyl-carrier-protein] reductase (n-C18:1) (EC 1.1.1.100), no gene assigned.
- NADH + H+ + trans-octadec-2-enoyl-[acyl-carrier protein] => NAD + Octadecanoyl-ACP in the cytosol. enoyl-[acyl-carrier-protein] reductase (NADH) (n-C18:0) (EC 1.3.1.9), no gene assigned.
- NADH + H+ + trans-3-cis-11-vacceoyl-[acyl-carrier protein] => NAD + Octadecenoyl-ACP in the cytosol. enoyl-[acyl-carrier-protein] reductase (NADH) (n-C18:1) (EC 1.3.1.9), no gene assigned.
- H2O + (2E)-Octadecenoyl-CoA => (S)-3-Hydroxyoctadecanoyl-CoA in the cytosol. 3-hydroxyacyl-CoA dehydratase (3-hydroxyoctadecanoyl-CoA) (EC 4.2.1.17), no gene assigned.
- ATP + CoA + H+ + Decanoate => PPi + AMP + Decanoyl-CoA in the cytosol. fatty-acid-CoA ligase (decanoate transport via vectoral Co-A coupling) (EC 6.2.1.3), no gene assigned.
- ATP + CoA + H+ + Hexanoate => PPi + AMP + Hexanoyl-CoA in the cytosol. fatty-acid-CoA ligase (hexanoate transport via vectoral Co-A coupling) (EC 6.2.1.3), no gene assigned.
- ATP + CoA + H+ + octanoate => PPi + AMP + Octanoyl-CoA in the cytosol. fatty-acid-CoA ligase (octanoate transport via vectoral Co-A coupling) (EC 6.2.1.3), no gene assigned.
- H2O + Glycerophosphoserine => L-Serine + Glycerol-3-phosphate in the cytosol. Glycerophosphodiester phosphodiesterase (Glycerophosphoserine) (EC 3.1.4.46), no gene assigned.
- H2O + 1-Acyl-sn-glycero-3-phosphoethanolamine dodecanoyl => H+ + Glycerophosphoethanolamine + ddca in the cytosol. Lysophospholipase L1 (2-acylglycerophosphoethanolamine, n-C12:0) (periplasm) (EC 3.1.1.5), no gene assigned.
- H2O + 1-Acyl-sn-glycero-3-phosphoethanolamine tetradecanoyl => H+ + Glycerophosphoethanolamine + Myristic acid in the cytosol. Lysophospholipase L1 (2-acylglycerophosphoethanolamine, n-C14:0) (periplasm) (EC 3.1.1.5), no gene assigned.
- H2O + 1-Acyl-sn-glycero-3-phosphoethanolamine tetradec-7-enoyl => H+ + Glycerophosphoethanolamine + tetradecenoate in the cytosol. Lysophospholipase L1 (2-acylglycerophosphoethanolamine, n-C14:1) (periplasm) (EC 3.1.1.5), no gene assigned.
- H2O + 1-Acyl-sn-glycero-3-phosphoethanolamine hexadecanoyl => H+ + Palmitate + Glycerophosphoethanolamine in the cytosol. Lysophospholipase L1 (2-acylglycerophosphoethanolamine, n-C16:0) (periplasm) (EC 3.1.1.5), no gene assigned.
- H2O + 1-Acyl-sn-glycero-3-phosphoethanolamine hexadec-9-enoyl => H+ + Glycerophosphoethanolamine + hexadecenoate in the cytosol. Lysophospholipase L1 (2-acylglycerophosphoethanolamine, n-C16:1) (periplasm) (EC 3.1.1.5), no gene assigned.
- H2O + H+ + L-2-Lysophosphatidylethanolamine => Glycerophosphoethanolamine + ocdca in the cytosol. Lysophospholipase L1 (2-acylglycerophosphoethanolamine, n-C18:0) (periplasm) (EC 3.1.1.5), no gene assigned.
- H2O + L-2-Lysophosphatidylethanolamine => H+ + Glycerophosphoethanolamine + octadecenoate in the cytosol. Lysophospholipase L1 (2-acylglycerophosphoethanolamine, n-C18:1) (periplasm) (EC 3.1.1.5), no gene assigned.
- H2O + 1-Acyl-sn-glycero-3-phosphoglycerol dodecanoyl => H+ + ddca + Glycerophosphoglycerol in the cytosol. Lysophospholipase L1 (2-acylglycerophosphoglycerol, n-C12:0) (periplasm) (EC 3.1.1.5), no gene assigned.
- H2O + Glycerophosphoglycerol => Glycerol-3-phosphate + Glycerol in the cytosol. Glycerophosphodiester phosphodiesterase (Glycerophosphoglycerol) (EC 3.1.4.46), no gene assigned.
- H2O + 1-Acyl-sn-glycero-3-phosphoglycerol tetradecanoyl => H+ + Glycerophosphoglycerol + Myristic acid in the cytosol. Lysophospholipase L1 (2-acylglycerophosphoglycerol, n-C14:0) (periplasm) (EC 3.1.1.5), no gene assigned.
- H2O + 1-Acyl-sn-glycero-3-phosphoglycerol tetradec-7-enoyl => H+ + Glycerophosphoglycerol + tetradecenoate in the cytosol. Lysophospholipase L1 (2-acylglycerophosphoglycerol, n-C14:1) (periplasm) (EC 3.1.1.5), no gene assigned.
- H2O + 1-Acyl-sn-glycero-3-phosphoglycerol hexadecanoyl => H+ + Palmitate + Glycerophosphoglycerol in the cytosol. Lysophospholipase L1 (2-acylglycerophosphoglycerol, n-C16:0) (periplasm) (EC 3.1.1.5), no gene assigned.
- H2O + 1-Acyl-sn-glycero-3-phosphoglycerol hexadec-9-enoyl => H+ + Glycerophosphoglycerol + hexadecenoate in the cytosol. Lysophospholipase L1 (2-acylglycerophosphoglycerol, n-C16:1) (periplasm) (EC 3.1.1.5), no gene assigned.
- H2O + 1-Acyl-sn-glycero-3-phosphoglycerol octadecanoyl => H+ + ocdca + Glycerophosphoglycerol in the cytosol. Lysophospholipase L1 (2-acylglycerophosphoglycerol, n-C18:0) (periplasm) (EC 3.1.1.5), no gene assigned.
- H2O + 1-Acyl-sn-glycero-3-phosphoglycerol octadec-11-enoyl => H+ + Glycerophosphoglycerol + octadecenoate in the cytosol. Lysophospholipase L1 (2-acylglycerophosphoglycerol, n-C18:1) (periplasm) (EC 3.1.1.5), no gene assigned.
- H2O + 2-dodecanoyl-sn-glycerol 3-phosphate => H+ + Glycerol-3-phosphate + ddca in the cytosol. Lysophospholipase L2 (2-acylglycerophosphotidate, n-C12:0) (EC 3.1.1.5), no gene assigned.
- H2O + 2-tetradecanoyl-sn-glycerol 3-phosphate => H+ + Glycerol-3-phosphate + Myristic acid in the cytosol. Lysophospholipase L2 (2-acylglycerophosphotidate, n-C14:0) (EC 3.1.1.5), no gene assigned.
- H2O + 2-tetradec-7-enoyl-sn-glycerol 3-phosphate => H+ + Glycerol-3-phosphate + tetradecenoate in the cytosol. Lysophospholipase L2 (2-acylglycerophosphotidate, n-C14:1) (EC 3.1.1.5), no gene assigned.
- H2O + 2-hexadecanoyl-sn-glycerol 3-phosphate => H+ + Glycerol-3-phosphate + Palmitate in the cytosol. Lysophospholipase L2 (2-acylglycerophosphotidate, n-C16:0) (EC 3.1.1.5), no gene assigned.
- H2O + 2-hexadec-9-enoyl-sn-glycerol 3-phosphate => H+ + Glycerol-3-phosphate + hexadecenoate in the cytosol. Lysophospholipase L2 (2-acylglycerophosphotidate, n-C16:1) (EC 3.1.1.5), no gene assigned.
- H2O + 2-octadecanoyl-sn-glycerol 3-phosphate => H+ + Glycerol-3-phosphate + ocdca in the cytosol. Lysophospholipase L2 (2-acylglycerophosphotidate, n-C18:0) (EC 3.1.1.5), no gene assigned.
- H2O + 2-octadec-11-enoyl-sn-glycerol 3-phosphate => H+ + Glycerol-3-phosphate + octadecenoate in the cytosol. Lysophospholipase L2 (2-acylglycerophosphotidate, n-C18:1) (EC 3.1.1.5), no gene assigned.
- H2O + 2-Acyl-sn-glycero-3-phosphoethanolamine dodecanoyl => H+ + Glycerophosphoethanolamine + ddca in the cytosol. Lysophospholipase L2 (2-acylglycerophosphoethanolamine, n-C12:0) (EC 3.1.1.5), no gene assigned.
- H2O + 2-Acyl-sn-glycero-3-phosphoethanolamine tetradecanoyl => H+ + Glycerophosphoethanolamine + Myristic acid in the cytosol. Lysophospholipase L2 (2-acylglycerophosphoethanolamine, n-C14:0) (EC 3.1.1.5), no gene assigned.
- H2O + 2-Acyl-sn-glycero-3-phosphoethanolamine tetradec-7-enoyl => H+ + Glycerophosphoethanolamine + tetradecenoate in the cytosol. Lysophospholipase L2 (2-acylglycerophosphoethanolamine, n-C14:1) (EC 3.1.1.5), no gene assigned.
- H2O + 2-Acyl-sn-glycero-3-phosphoethanolamine (n-C16:0) => H+ + Palmitate + Glycerophosphoethanolamine in the cytosol. Lysophospholipase L2 (2-acylglycerophosphoethanolamine, n-C16:0) (EC 3.1.1.5), no gene assigned.
- H2O + 2-Acyl-sn-glycero-3-phosphoethanolamine hexadec-9-enoyl => H+ + Glycerophosphoethanolamine + hexadecenoate in the cytosol. Lysophospholipase L2 (2-acylglycerophosphoethanolamine, n-C16:1) (EC 3.1.1.5), no gene assigned.
- H2O + 2-Acyl-sn-glycero-3-phosphoethanolamine (n-C18:0) => H+ + Glycerophosphoethanolamine + ocdca in the cytosol. Lysophospholipase L2 (2-acylglycerophosphoethanolamine, n-C18:0) (EC 3.1.1.5), no gene assigned.
- H2O + 2-Acyl-sn-glycero-3-phosphoethanolamine octadec-11-enoyl => H+ + Glycerophosphoethanolamine + octadecenoate in the cytosol. Lysophospholipase L2 (2-acylglycerophosphoethanolamine, n-C18:1) (EC 3.1.1.5), no gene assigned.
- H2O + 2-Acyl-sn-glycero-3-phosphoglycerol dodecanoyl => H+ + ddca + Glycerophosphoglycerol in the cytosol. Lysophospholipase L2 (2-acylglycerophosphoglycerol, n-C12:0) (EC 3.1.1.5), no gene assigned.
- H2O + 2-Acyl-sn-glycero-3-phosphoglycerol tetradecanoyl => H+ + Glycerophosphoglycerol + Myristic acid in the cytosol. Lysophospholipase L2 (2-acylglycerophosphoglycerol, n-C14:0) (EC 3.1.1.5), no gene assigned.
- H2O + 2-Acyl-sn-glycero-3-phosphoglycerol tetradec-7-enoyl => H+ + Glycerophosphoglycerol + tetradecenoate in the cytosol. Lysophospholipase L2 (2-acylglycerophosphoglycerol, n-C14:1) (EC 3.1.1.5), no gene assigned.
- H2O + 2-Acyl-sn-glycero-3-phosphoglycerol hexadecanoyl => H+ + Palmitate + Glycerophosphoglycerol in the cytosol. Lysophospholipase L2 (2-acylglycerophosphoglycerol, n-C16:0) (EC 3.1.1.5), no gene assigned.
- H2O + 2-Acyl-sn-glycero-3-phosphoglycerol hexadec-9-enoyl => H+ + Glycerophosphoglycerol + hexadecenoate in the cytosol. Lysophospholipase L2 (2-acylglycerophosphoglycerol, n-C16:1) (EC 3.1.1.5), no gene assigned.
- H2O + 2-Acyl-sn-glycero-3-phosphoglycerol octadecanoyl => H+ + ocdca + Glycerophosphoglycerol in the cytosol. Lysophospholipase L2 (2-acylglycerophosphoglycerol, n-C18:0) (EC 3.1.1.5), no gene assigned.
- H2O + 2-Acyl-sn-glycero-3-phosphoglycerol octadec-11-enoyl => H+ + Glycerophosphoglycerol + octadecenoate in the cytosol. Lysophospholipase L2 (2-acylglycerophosphoglycerol, n-C18:1) (EC 3.1.1.5), no gene assigned.
- ATP + L-Lysine + H+ + tRNA(Lys) => PPi + AMP + L-Lysine-tRNA (Lys) in the cytosol. Lysyl-tRNA synthetase (EC 6.1.1.6), no gene assigned.
- H2O + two disacharide linked murein units, pentapeptide crosslinked tetrapeptide (A2pm->D-ala) (middle of chain) <=> Ala-Ala + two disacharide linked murein units, tripeptide crosslinked tetrapeptide (A2pm->D-ala) (middle of chain) in the cytosol. murein L,D-carboxypeptidase (murein5px4p) (periplasm) (EC 3.4.17.13), no gene assigned.
- H2O + two linked disacharide pentapeptide murein units (uncrosslinked, middle of chain) <=> Ala-Ala + two linked disacharide pentapeptide and tripeptide murein units (uncrosslinked, middle of chain) in the cytosol. murein L,D-carboxypeptidase (murein5p5p) (periplasm) (EC 3.4.17.13), no gene assigned.
- H2O + dIMP => Phosphate + H+ + Deoxyinosine in the cytosol. 5'-nucleotidase (dIMP) (EC 3.1.3.5), no gene assigned.
- H2O + GTP => H+ + Guanosine + Triphosphate in the cytosol. Nucleoside triphosphate tripolyhydrolase (EC 3.1.5.1), no gene assigned.
- ATP + Phosphate + H+ <=> ADP + PPi in the cytosol. polyphosphate kinase (EC 2.7.4.1), no gene assigned.
- 1.5 O2 + ProtoporphyrinogenIX => 3 H2O + Protoporphyrin in the cytosol. protoporphyrinogen oxidase (aerobic) (EC 1.3.3.4), no gene assigned.
- Fe2+ + Protoporphyrin <=> Heme + 2 H+ in the cytosol. ferrochelatase, no gene assigned.
- 3 Fumarate + ProtoporphyrinogenIX => 3 Succinate + Protoporphyrin in the cytosol. protoporphyrinogen oxidase (anaerobic) (EC 1.3.3.4), no gene assigned.
- H2O + UDP-N-acetylglucosamine => UMP + N-Acetyl-D-glucosamine1-phosphate in the cytosol. UDP-N-acetyl-D-glucosamine pyrophosphohydrolase (periplasm) (EC 3.6.1.45), no gene assigned.
- H2O + N-Acetyl-D-glucosamine1-phosphate => Phosphate + H+ + N-Acetyl-D-glucosamine in the cytosol. N-acetyl-D-glucosamine 1-phosphatase (periplasm) (EC 3.1.3.10), no gene assigned.
- H2O + UDP-galactose => UMP + D-Galactose 1-phosphate in the cytosol. UDPgalactose pyrophosphohydrolase (EC 3.6.1.45), no gene assigned.
- H2O + D-Galactose 1-phosphate => Phosphate + H+ + Galactose in the cytosol. D-galactose 1-phosphatase (EC 3.1.3.10), no gene assigned.
- H2O + UDPglucuronate => UMP + D-Glucuronate 1-phosphate in the cytosol. UDP-D-glucuronate pyrophosphohydrolase (periplasm) (EC 3.6.1.45), no gene assigned.
- NADH + H+ + L-Sorbose => NAD + D-Gulitol in the cytosol. L-sorbitol dehydrogenase (L-sorbose-producing) (EC 1.1.1.14), no gene assigned.
- Amylose <=> Glycogen in the cytosol. 1,4-alpha-glucan branching enzyme (EC 2.4.1.18), no gene assigned.
- Phosphate + H+ + Glycogen <=> Glucose-1-phosphate + glycogen(n-1) in the cytosol. cpd00155 phosphorylase (EC 2.4.1.1), no gene assigned.
- Phosphate + H+ + branching glycogen <=> Glucose-1-phosphate + glycogen(n-1)branch in the cytosol. glycogen phosphorylase (EC 2.4.1.1), no gene assigned.
- ADPglucose + glycogen(n-1) <=> ADP + Glycogen in the cytosol. glycogen synthase (ADPGlc) (EC 2.4.1.21), no gene assigned.
- Glycogen <=> branching glycogen in the cytosol. 1,4-alpha-glucan branching enzyme (glycogen -> bglycogen) (EC 2.4.1.18), no gene assigned.
- UDP-glucose + glycogen(n-1) <=> UDP + Glycogen in the cytosol. glycogen synthase (UDPGlc) (EC 2.4.1.11), no gene assigned.
- NADH + L-Glutamyl 5-phosphate <=> NAD + Phosphate + L-Glutamate5-semialdehyde in the cytosol. glutamate-5-semialdehyde dehydrogenase (EC 1.2.1.41), no gene assigned.
- ATP + CoA + H+ + hexacosanoate => PPi + AMP + Hexacosanoyl-CoA in the cytosol. fatty-acid--CoA ligase (n-C26:0), peroxisomal (EC 6.2.1.3), no gene assigned.
- ATP + CoA + H+ + tetracosanoate => PPi + AMP + Lignoceroyl-CoA in the cytosol. fatty-acid--CoA ligase (n-C24:0), peroxisomal (EC 6.2.1.3), no gene assigned.
- ATP + CoA + H+ + octadecynoate => PPi + AMP + Octadecynoyl-CoA in the cytosol. fatty-acid--CoA ligase (octadecynoate) (EC 6.2.1.3), no gene assigned.
- H2O + trans-Hexacos-2-enoyl-CoA <=> (S)-3-Hydroxyhexacosyl-CoA in the cytosol. 3-hydroxyacyl-CoA dehydratase (3-hydroxyhexacosyl-CoA), peroxisomal (EC 4.2.1.17), no gene assigned.
- AIR => Phosphate + Glycolaldehyde + Toxopyrimidine in the cytosol. 4-amino-5-hydroxymethyl-2-methylpyrimidine synthetase, no gene assigned.
- S-Adenosyl-L-methionine + Cytosine => S-Adenosyl-homocysteine + H+ + 5-Methylcytosine in the cytosol. cytosine 5-methyltransferase (EC 2.1.1.37), no gene assigned.
- 2,3-Dihydroxy-3-methylvalerate => H2O + (R)-2-Oxo-3-methylpentanoate in the cytosol. dihydroxy-acid dehydratase (2,3-dihydroxy-3-methylpentanoate) (EC 4.2.1.9), no gene assigned.
- Starch <=> Dextrin in the cytosol. alpha-amylase (EC 3.2.1.1), no gene assigned.
- 2 H2O + Arabinan <=> 3 L-Arabinose in the cytosol. alpha-N-arabinofuranosidase (EC 3.2.1.55), no gene assigned.
- H2O + 1,4-beta-D-Xylan <=> Xylose in the cytosol. xylan 1,4-beta-xylosidase (EC 3.2.1.37), no gene assigned.
- H2O + CMP + H+ => NH3 + UMP in the cytosol. dCMP deaminase (CMP) (EC 3.5.4.12), no gene assigned.
- NAD + GTP => NADP + GDP in the cytosol. NAD kinase (GTP) (EC 2.7.1.23), no gene assigned.
- NAD + dGTP => NADP + dGDP in the cytosol. NAD kinase (dGTP) (EC 2.7.1.23), no gene assigned.
- NAD + TTP => NADP + dTDP in the cytosol. NAD kinase (dTTP) (EC 2.7.1.23), no gene assigned.
- H2O + ATP + Cbl <=> Phosphate + PPi + Calomide in the cytosol. cob(I)alamin adenosyltransferase (EC 2.5.1.17), no gene assigned.
- 45 CDPglycerol + N-Acetyl-beta-D-mannosaminyl-1,4-N-acetyl-D- glucosaminyldiphosphoundecaprenol => 45 CMP + Prenol-45n teichoic acid in the cytosol. CDP-glycerol:poly(glycerophosphate) glycerophosphotransferase (EC 2.7.8.12), no gene assigned.
- 45 UDP-glucose + Prenol-45n teichoic acid => 45 UDP + Prenol-45n teichoic acid-glucose substituted in the cytosol. Poly(glycerol-phosphate) alpha-glucosyltransferase (EC 2.4.1.52), no gene assigned.
- Prenol-45n teichoic acid + Peptidoglycan polymer (n-1 subunits) => Undecaprenylphosphate + glycerol teichoic acid (n=45), linked, unsubstituted in the cytosol. Teichoic acid (unsubstituted) export (EC 3.6.3.40), no gene assigned.
- ATP + 1,2-Diisoheptadecanoyl-sn-glycerol => ADP + 1,2-diisoheptadecanoyl-sn-glycerol 3-phosphate in the cytosol. isoheptadecanoyl-Diacylglycerol kinase (EC 2.7.1.107), no gene assigned.
- ATP + 1,2-Dianteisoheptadecanoyl-sn-glycerol => ADP + 1,2-dianteisoheptadecanoyl-sn-glycerol 3-phosphate in the cytosol. anteisoheptadecanoyl-Diacylglycerol kinase (EC 2.7.1.107), no gene assigned.
- ATP + 1,2-Diisotetradecanoyl-sn-glycerol => ADP + 1,2-diisotetradecanoyl-sn-glycerol 3-phosphate in the cytosol. isotetradecanoyl-Diacylglycerol kinase (EC 2.7.1.107), no gene assigned.
- ATP + 1,2-Diisopentadecanoyl-sn-glycerol => ADP + 1,2-diisopentadecanoyl-sn-glycerol 3-phosphate in the cytosol. isopentadecanoyl-Diacylglycerol kinase (EC 2.7.1.107), no gene assigned.
- ATP + 1,2-Dianteisopentadecanoyl-sn-glycerol => ADP + 1,2-dianteisopentadecanoyl-sn-glycerol 3-phosphate in the cytosol. anteisopentadecanoyl-Diacylglycerol kinase (EC 2.7.1.107), no gene assigned.
- ATP + 1,2-Diisohexadecanoyl-sn-glycerol => ADP + 1,2-diisohexadecanoyl-sn-glycerol 3-phosphate in the cytosol. isohexadecanoyl-Diacylglycerol kinase (EC 2.7.1.107), no gene assigned.
- 24 CDPglycerol + Diglucosyl-1,2 dipalmitoylglycerol => 24 CMP + Palmitoyllipoteichoic acid (n=24), linked, unsubstituted in the cytosol. palmitoyl-lipoteichoic acid synthesis (n=24), linked, unsubstituted (EC 2.7.8.12), no gene assigned.
- 24 UDP-glucose + Palmitoyllipoteichoic acid (n=24), linked, unsubstituted => 24 UDP + Palmitoyllipoteichoic acid (n=24), linked, glucose substituted in the cytosol. palmitoyl-lipoteichoic acid synthesis (n=24), linked, glucose substituted (EC 2.4.1.52), no gene assigned.
- 24 CDPglycerol + Diglucosyl-1,2 dimyristoylglycerol => 24 CMP + Myristoyllipoteichoic acid (n=24), linked, unsubstituted in the cytosol. myristoyl-lipoteichoic acid synthesis (n=24), linked, unsubstituted (EC 2.7.8.12), no gene assigned.
- 24 UDP-glucose + Myristoyllipoteichoic acid (n=24), linked, unsubstituted => 24 UDP + Myristoyllipoteichoic acid (n=24), linked, glucose substituted in the cytosol. myristoyl-lipoteichoic acid synthesis (n=24), linked, glucose substituted (EC 2.4.1.52), no gene assigned.
- 24 CDPglycerol + Diglucosyl-1,2 distearoylglycerol => 24 CMP + Stearoyllipoteichoic acid (n=24), linked, unsubstituted in the cytosol. stearoyl-lipoteichoic acid synthesis (n=24), linked, unsubstituted (EC 2.7.8.12), no gene assigned.
- 24 UDP-glucose + Stearoyllipoteichoic acid (n=24), linked, unsubstituted => 24 UDP + Stearoyllipoteichoic acid (n=24), linked, glucose substituted in the cytosol. stearoyl-lipoteichoic acid synthesis (n=24), linked, glucose substituted (EC 2.4.1.52), no gene assigned.
- 24 CDPglycerol + Diglucosyl-1,2 diisoheptadecanoylglycerol => 24 CMP + Isoheptadecanoyllipoteichoic acid (n=24), linked, unsubstituted in the cytosol. isoheptadecanoyl-lipoteichoic acid synthesis (n=24), linked, unsubstituted (EC 2.7.8.12), no gene assigned.
- 24 UDP-glucose + Isoheptadecanoyllipoteichoic acid (n=24), linked, unsubstituted => 24 UDP + Isoheptadecanoyllipoteichoic acid (n=24), linked, glucose substituted in the cytosol. isoheptadecanoyl-lipoteichoic acid synthesis (n=24), linked, glucose substituted (EC 2.4.1.52), no gene assigned.
- 24 CDPglycerol + Diglucosyl-1,2 dianteisoheptadecanoylglycerol => 24 CMP + Anteisoheptadecanoyllipoteichoic acid (n=24), linked, unsubstituted in the cytosol. anteisoheptadecanoyl-lipoteichoic acid synthesis (n=24), linked, unsubstituted (EC 2.7.8.12), no gene assigned.
- 24 UDP-glucose + Anteisoheptadecanoyllipoteichoic acid (n=24), linked, unsubstituted => 24 UDP + Anteisoheptadecanoyllipoteichoic acid (n=24), linked, glucose substituted in the cytosol. anteisoheptadecanoyl-lipoteichoic acid synthesis (n=24), linked, glucose substituted (EC 2.4.1.52), no gene assigned.
- 24 CDPglycerol + Diglucosyl-1,2 diisotetradecanoylglycerol => 24 CMP + Isotetradecanoyllipoteichoic acid (n=24), linked, unsubstituted in the cytosol. isotetradecanoyl-lipoteichoic acid synthesis (n=24), linked, unsubstituted (EC 2.7.8.12), no gene assigned.
- 24 UDP-glucose + Isotetradecanoyllipoteichoic acid (n=24), linked, unsubstituted => 24 UDP + Isotetradecanoyllipoteichoic acid (n=24), linked, glucose substituted in the cytosol. isotetradecanoyl-lipoteichoic acid synthesis (n=24), linked, glucose substituted (EC 2.4.1.52), no gene assigned.
- 24 CDPglycerol + Diglucosyl-1,2 diisopentadecanoylglycerol => 24 CMP + Isopentadecanoyllipoteichoic acid (n=24), linked, unsubstituted in the cytosol. isopentadecanoyl-lipoteichoic acid synthesis (n=24), linked, unsubstituted (EC 2.7.8.12), no gene assigned.
- 24 UDP-glucose + Isopentadecanoyllipoteichoic acid (n=24), linked, unsubstituted => 24 UDP + Isopentadecanoyllipoteichoic acid (n=24), linked, glucose substituted in the cytosol. isopentadecanoyl-lipoteichoic acid synthesis (n=24), linked, glucose substituted (EC 2.4.1.52), no gene assigned.
- 24 CDPglycerol + Diglucosyl-1,2 dianteisopentadecanoylglycerol => 24 CMP + Anteisopentadecanoyllipoteichoic acid (n=24), linked, unsubstituted in the cytosol. anteisopentadecanoyl-lipoteichoic acid synthesis (n=24), linked, unsubstituted (EC 2.7.8.12), no gene assigned.
- 24 UDP-glucose + Anteisopentadecanoyllipoteichoic acid (n=24), linked, unsubstituted => 24 UDP + Anteisopentadecanoyllipoteichoic acid (n=24), linked, glucose substituted in the cytosol. anteisopentadecanoyl-lipoteichoic acid synthesis (n=24), linked, glucose substituted (EC 2.4.1.52), no gene assigned.
- 24 CDPglycerol + Diglucosyl-1,2 diisohexadecanoylglycerol => 24 CMP + Isohexadecanoyllipoteichoic acid (n=24), linked, unsubstituted in the cytosol. isohexadecanoyl-lipoteichoic acid synthesis (n=24), linked, unsubstituted (EC 2.7.8.12), no gene assigned.
- 24 UDP-glucose + Isohexadecanoyllipoteichoic acid (n=24), linked, unsubstituted => 24 UDP + Isohexadecanoyllipoteichoic acid (n=24), linked, glucose substituted in the cytosol. isohexadecanoyl-lipoteichoic acid synthesis (n=24), linked, glucose substituted (EC 2.4.1.52), no gene assigned.
- S-Adenosyl-L-methionine + tRNA uridine => S-Adenosyl-homocysteine + H+ + tRNA containing thymine in the cytosol. S-Adenosyl-L-methionine:tRNA (uracil-5-)-methyltransferase (EC 2.1.1.35), no gene assigned.
- S-Adenosyl-L-methionine + tRNA guanine => S-Adenosyl-homocysteine + H+ + tRNA containing N1-methylguanine in the cytosol. S-Adenosyl-L-methionine:tRNA (guanine-N1-)-methyltransferase (EC 2.1.1.31), no gene assigned.
- S-Adenosyl-L-methionine + tRNA guanine => S-Adenosyl-homocysteine + tRNA containing N7-methylguanine in the cytosol. S-Adenosyl-L-methionine:tRNA (guanine-N7-)-methyltransferase (EC 2.1.1.33), no gene assigned.
- H2O + Penicillin G => H+ + Benzylpenicilloic acid in the cytosol. rxn11599 (EC 3.5.2.6), no gene assigned.
- NAD + 4-(Phosphonooxy)-threonine <=> NADH + CO2 + 3-Amino-2-oxopropyl phosphate in the cytosol. 4-(phosphonooxy)threonine:NAD oxidoreductase (EC 1.1.1.262), no gene assigned.
- S-Adenosyl-L-methionine + tRNA UpsiC => S-Adenosyl-homocysteine + H+ + tRNA TpsiC in the cytosol. S-Adenosyl-L-methionine:tRNA (uracil-5-)-methyltransferase (EC 2.1.1.35), no gene assigned.
- PPi + AICAR <=> PRPP + C04051 in the cytosol. adenine phosphoribosyltransferase (EC 2.4.2.7), no gene assigned.
- H2O + Crotonyl-CoA <=> 3-Hydroxybutyryl-CoA in the cytosol. 3-Hydroxybutyryl-CoA-hydratase, no gene assigned.
- NAD + 3-Hydroxybutyryl-CoA <=> NADH + H+ + Acetoacetyl-CoA in the cytosol. 3-Hydroxybutyryl-CoA-reductase, no gene assigned.
- NADP + H+ + ferrodoxin (reduced form 4:2) <=> NADPH + ferrodoxin (oxidized form 4:2) in the cytosol. ferredoxin-NADP reductase (EC 1.18.1.2), no gene assigned.
- L-Proline + Ubiquinone-8 => H+ + 1-Pyrroline-5-carboxylate + Ubiquinol-8 in the cytosol. proline oxidase (EC 1.5.1.2), no gene assigned.
- 2 Undecaprenyl-diphospho-N-acetylmuramoyl--N-acetylglucosamine-L-ala-D-glu-meso-2-6-diaminopimeloyl-D-ala-D-ala => 2 H+ + 2 Bactoprenyl diphosphate + two linked disacharide pentapeptide murein units (uncrosslinked, middle of chain) in the cytosol. Peptidoglycan subunit synthesis, no gene assigned.
- ATP + tRNA uridine + C15812 <=> PPi + AMP + C15811 + tRNA containing s2U in the cytosol. [enzyme]-S-sulfanylcysteine:tRNA-uridine sulfurtransferase(ATP-hydrolysing) (EC 2.8.1.4), no gene assigned.
- AMP + Cytochrome c3+ + Selenite => 2 H+ + Cytochrome c2+ + Adenylylselenate in the cytosol. AMP,sulfite:(acceptor) oxidoreductase (EC 1.8.99.2), no gene assigned.
- 2 Cytochrome c2+ + Adenylylselenate => AMP + 2 Cytochrome c3+ + Selenite in the cytosol. AMP,sulfite:(acceptor) oxidoreductase (EC 1.8.99.2), no gene assigned.
- ATP + Protein tyrosine => ADP + Protein tyrosine phosphate in the cytosol. ATP:[protein]-L-tyrosine O-phosphotransferase (receptor-type) (EC 2.7.10.1, 2.7.10.2, 2.7.12.1, 2.7.12.2), no gene assigned.
- H2O + Protein tyrosine phosphate => Phosphate + H+ + Protein tyrosine in the cytosol. Protein-tyrosine-phosphate phosphohydrolase (EC 3.1.3.48), no gene assigned.